One subsystem of Stanieria-Cyanosphaera (paromita98/RECONSTRUCTION-OF-GENOME-SCALE-METABOLIC-MODEL), a genome-scale metabolic model of Stanieria cyanosphaera: 3 reactions.

1. N-Acetyl-D-glucosamine-6-phosphate amidohydrolase, EC 3.5.1.25, 3.5.1.80
   H2O + N-Acetyl-D-glucosamine 6-phosphate => Acetate + D-Glucosamine phosphate  (cytosol)
   KEGG R02059; MetaNetX MNXR95528

2. N-Acetyl-D-galactosamine 6-phosphate amidohydrolase, EC 3.5.1.25, 3.5.1.80
   H2O + N-Acetyl-D-galactosamine 6-phosphate <=> Acetate + D-Galactosamine 6-phosphate  (cytosol)
   KEGG R05168; MetaNetX MNXR109369

3. N-Acetyl-D-glucosamine 1-phosphate 1,6-phosphomutase, EC 5.4.2.3, 2.7.5.2
   N-Acetyl-D-glucosamine 6-phosphate <=> N-Acetyl-D-glucosamine1-phosphate  (cytosol)

Subsystem: chitin derivatives degradation